PWY-8404 in an organism or community that the file does not name
Subsystem of filtered-Reactions.tbl (DriesClose/Validation-PaRMMoSaHN), a genome-scale metabolic model of an organism or community that the file does not name. It holds 22 reactions and 9 genes.

reaction | equation | compartment | EC | gene rule | PMID
2-phospho-D-glycerate hydro-lyase (phosphoenolpyruvate-forming) | 2-Phospho-D-glycerate <=> H2O + Phosphoenolpyruvate | cytosol | 4.2.1.11 | MAHDIM_02005 or MAHDIM_03710 | -
ATP:pyruvate 2-O-phosphotransferase | H+ + ADP + Phosphoenolpyruvate => Pyruvate + ATP | cytosol | 2.7.1.40 | MAHDIM_07585 | -
GTP:pyruvate 2-O-phosphotransferase | H+ + Phosphoenolpyruvate + GDP => Pyruvate + GTP | cytosol | 2.7.1.40 | MAHDIM_07585 | -
CTP:pyruvate 2-O-phosphotransferase | H+ + Phosphoenolpyruvate + CDP => Pyruvate + CTP | cytosol | 2.7.1.40 | MAHDIM_07585 | -
UTP:pyruvate 2-O-phosphotransferase | H+ + UDP + Phosphoenolpyruvate => Pyruvate + UTP | cytosol | 2.7.1.40 | MAHDIM_07585 | -
ITP:pyruvate 2-O-phosphotransferase | H+ + Phosphoenolpyruvate + IDP => Pyruvate + ITP | cytosol | 2.7.1.40 | MAHDIM_07585 | -
dATP:pyruvate 2-O-phosphotransferase | H+ + Phosphoenolpyruvate + dADP => Pyruvate + dATP | cytosol | 2.7.1.40 | MAHDIM_07585 | -
dGTP:pyruvate 2-O-phosphotransferase | H+ + Phosphoenolpyruvate + dGDP => Pyruvate + dGTP | cytosol | 2.7.1.40 | MAHDIM_07585 | -
NTP:pyruvate O2-phosphotransferase | H+ + Phosphoenolpyruvate + NDP => Pyruvate + NTP | cytosol | 2.7.1.40 | MAHDIM_07585 | -
ATP:D-fructose 1-phosphotransferase | ATP + D-Fructose => H+ + ADP + D-fructose-1-phosphate | cytosol | 2.7.1.3 | - | -
D-Fructose 1-phosphate D-glyceraldehyde-3-phosphate-lyase | D-fructose-1-phosphate <=> Glycerone-phosphate + D-Glyceraldehyde | cytosol | 4.1.2.13, 4.1.2.7 | MAHDIM_11065 | -
D-glyceraldehyde-3-phosphate aldose-ketose-isomerase | Glyceraldehyde3-phosphate <=> Glycerone-phosphate | cytosol | 5.3.1.1 | MAHDIM_06465 | -
D-fructose-1,6-bisphosphate D-glyceraldehyde-3-phosphate-lyase (glycerone-phosphate-forming) | D-fructose-1,6-bisphosphate <=> Glycerone-phosphate + Glyceraldehyde3-phosphate | cytosol | 4.1.2.13, 4.1.2.7 | MAHDIM_11065 | -
Sedoheptulose 1,7-bisphosphate D-glyceraldehyde-3-phosphate-lyase | Sedoheptulose 1,7-bisphosphate <=> Glycerone-phosphate + D-Erythrose4-phosphate | cytosol | 4.1.2.13, 4.1.2.7 | MAHDIM_11065 | -
beta-D-fructose-1,6-bisphosphate D-glyceraldehyde-3-phosphate-lyase (glycerone-phosphate-forming) | 1,6-di-O-phosphonato-beta-D-fructofuranose <=> Glycerone-phosphate + Glyceraldehyde3-phosphate | cytosol | 4.1.2.13, 4.1.2.7 | MAHDIM_11065 | -
D-Glyceraldehyde-3-phosphate:NAD+ oxidoreductase(phosphorylating) | Phosphate + NAD + Glyceraldehyde3-phosphate <=> H+ + NADH + 1,3-Bisphospho-D-glycerate | cytosol | 1.2.1.12 | MAHDIM_03160 or MAHDIM_12715 | -
ATP:3-phospho-D-glycerate 1-phosphotransferase | ATP + 3-Phosphoglycerate <=> ADP + 1,3-Bisphospho-D-glycerate | cytosol | 2.7.2.3 | MAHDIM_01840 | -
2,3-bisphospho-D-glycerate 2-phosphohydrolase | H2O + DPG => Phosphate + 2 H+ + 3-Phosphoglycerate | cytosol | 5.4.2.11, 3.1.3.13 | MAHDIM_02330 | -
2-Phospho-D-glycerate 2,3-phosphomutase | 2-Phospho-D-glycerate <=> 3-Phosphoglycerate | cytosol | 5.4.2.11, 3.1.3.13 | MAHDIM_02330 | -
ATP:sedoheptulose 1-phosphotransferase | ATP + Volemulose => ADP + Sedoheptulose 1-phosphate | cytosol | 2.7.1.3 | - | -
3-Phospho-D-erythronate hydro-lyase | 3-Phospho-D-erythronate <=> H2O + Phosphoenol-4-deoxy-3-tetrulosonate | cytosol | 4.2.1.11 | MAHDIM_02005 or MAHDIM_03710 | -
ATP:sedoheptulose 1-phosphotransferase | ATP + beta-D-Sedoheptulose => ADP + Sedoheptulose 1-phosphate | cytosol | 2.7.1.3 | - | -

Genes: MAHDIM_07585, MAHDIM_02005, MAHDIM_03710, MAHDIM_06465, MAHDIM_03160, MAHDIM_12715, MAHDIM_11065, MAHDIM_01840, MAHDIM_02330